One subsystem of Path2Models BMID000000140594, a genome-scale metabolic model of Mycobacterium sp. (strain JDM601): 22 reactions and 28 genes.
The model assigns no subsystems; reactions are grouped by the KEGG pathway of their KEGG reaction, so a group may be only a fragment of its pathway. Arrows are two-way because the pipeline did not curate directions.

1. alpha-D-Glucose 6-phosphate ketol-isomerase, EC 5.3.1.9
   beta-D-fructofuranose 6-phosphate(2-) <-> alpha-D-glucose 6-phosphate(2-)  (intracellular)
   Genes: JDM601_0892

2. ATP:alpha-D-glucose 6-phosphotransferase, EC 2.7.1.1, 2.7.1.2
   H(+) + alpha-D-glucose 6-phosphate(2-) + ADP <-> ATP + alpha-D-glucose  (intracellular)
   Genes: JDM601_0673 or JDM601_2443

3. sucrose alpha-glucohydrolase, EC 3.2.1.20, 3.2.1.21, 3.2.1.22, 3.2.1.26, 3.2.1.48
   sucrose + H2O <-> beta-D-fructofuranose + alpha-D-glucose  (intracellular)
   Genes: JDM601_1434

4. maltose glucohydrolase, EC 3.2.1.20
   maltose + H2O <-> 2 alpha-D-glucose  (intracellular)
   Genes: JDM601_1434 or JDM601_3860

5. alpha-D-Glucose 6-phosphate phosphohydrolase, EC 3.1.3.9
   H2O + alpha-D-glucose 6-phosphate(2-) <-> phosphate + alpha-D-glucose  (intracellular)
   Genes: JDM601_0673 or JDM601_2443

6. UDPglucose:D-glucose-6-phosphate 1-alpha-D-glucosyltransferase, EC 2.4.1.15
   H(+) + UDP + alpha,alpha-trehalose 6-phosphate(2-) <-> alpha-D-glucose 6-phosphate(2-) + UDP-D-glucose(2-)  (intracellular)
   Genes: JDM601_3621 or MetaCyc_GHLX_3666_MONOMER

7. alpha-D-Glucose 1-phosphate 1,6-phosphomutase, EC 5.4.2.10, 5.4.2.2, 5.4.2.5, 5.4.2.6, 5.4.2.8
   alpha-D-glucose 6-phosphate(2-) <-> alpha-D-glucose 1-phosphate(2-)  (intracellular)
   Genes: MetaCyc_GHLX_3177_MONOMER

8. UTP:alpha-D-glucose-1-phosphate uridylyltransferase, EC 2.7.7.9
   H(+) + diphosphate(3-) + UDP-D-glucose(2-) <-> H(+) + UTP (3-) + alpha-D-glucose 1-phosphate(2-)  (intracellular)
   Genes: JDM601_0941 or MetaCyc_GHLX_955_MONOMER

9. ATP:alpha-D-glucose-1-phosphate adenylyltransferase, EC 2.7.7.27
   H(+) + ATP + alpha-D-glucose 1-phosphate(2-) <-> diphosphate(3-) + ADP-D-glucose  (intracellular)
   Genes: JDM601_1188 or MetaCyc_GHLX_1205_MONOMER

10. ADP-glucose:1,4-alpha-D-glucan 4-alpha-D-glucosyltransferase, EC 2.4.1.21
   linear maltodextrin + ADP <-> ADP-D-glucose + linear maltodextrin  (intracellular)
   Genes: JDM601_1187

11. UDP-glucose:glycogen 4-alpha-D-glucosyltransferase, EC 2.4.1.11
   UDP + linear maltodextrin <-> UDP-D-glucose(2-) + linear maltodextrin  (intracellular)
   Genes: JDM601_2752

12. 1,4-alpha-D-Glucan:1,4-alpha-D-glucan 6-alpha-D-(1,4-alpha-D-glucano)-transferase, EC 2.4.1.18
   linear maltodextrin <-> starch  (intracellular)
   Genes: JDM601_1328 or JDM601_2751

13. 1,4-alpha-D-Glucan glucanohydrolase, EC 3.2.1.1
   starch <-> starch + H2O  (intracellular)
   Genes: JDM601_3861

14. 1,4-alpha-D-Glucan:orthophosphate alpha-D-glucosyltransferase, EC 2.4.1.1
   linear maltodextrin + alpha-D-glucose 1-phosphate(2-) <-> starch + phosphate  (intracellular)
   Genes: JDM601_1330

15. R09995
   alpha,alpha-trehalose <-> starch  (intracellular)
   Genes: JDM601_2167 or JDM601_3856 or JDM601_3858 or JDM601_3859

16. 1,4-alpha-D-Glucan:1,4-alpha-D-glucan 4-alpha-D-glycosyltransferase, EC 2.4.1.25
   maltose <-> D-glucopyranose + linear maltodextrin  (intracellular)
   Genes: JDM601_3860 or JDM601_1434

17. alpha-maltose 1-phosphate:(1->4)-alpha-D-glucan 4-alpha-D-maltosyltransferase, EC 2.4.99.16
   linear maltodextrin + phosphate <-> alpha-maltose 1-phosphate + linear maltodextrin  (intracellular)
   Genes: JDM601_3864

18. ATP:alpha-maltose 1-phosphotransferase, EC 2.7.1.175
   H(+) + alpha-maltose 1-phosphate + ADP <-> maltose + ATP  (intracellular)
   Genes: JDM601_3862

19. Maltose alpha-D-glucosylmutase, EC 5.4.99.16, 5.4.99.6
   alpha,alpha-trehalose <-> maltose  (intracellular)
   Genes: JDM601_3861

20. ADP-glucose: D-glucose 1-alpha-D-glucosyltransferase, EC 2.4.1.245
   H(+) + alpha,alpha-trehalose + ADP <-> D-glucopyranose + ADP-D-glucose  (intracellular)
   Genes: MetaCyc_GHLX_3906_MONOMER

21. Trehalose-6-phosphate phosphohydrolase, EC 3.1.3.12
   H2O + alpha,alpha-trehalose 6-phosphate(2-) <-> alpha,alpha-trehalose + phosphate  (intracellular)
   Genes: JDM601_3209 or MetaCyc_GHLX_3253_MONOMER

22. 1,4-(1,3;1,4)-beta-D-Glucan 4-glucanohydrolase, EC 3.2.1.4, 3.2.1.91
   H2O + Cellulose <-> cellobiose + Cellulose  (intracellular)
   Genes: JDM601_2646

Subsystem: Starch and sucrose metabolism